A KEGG organism pathway
Organism: Haliangium ochraceum (Prokaryotes > Bacteria > Myxococcota > Haliangium) (part 1 of 3)
Projected from a reference pathway through KEGG orthologs, so not all of it need apply to this organism.

Reaction sequence 1
1. L-Glutamate <=> L-Glutamyl-tRNA(Glu). tRNA(Glu) + L-Glutamate + ATP <=> L-Glutamyl-tRNA(Glu) + Diphosphate + AMP (R05578, EC 6.1.1.17). Catalysed by glutamyl-tRNA synthetase: Hoch_4662.
2. L-Glutamyl-tRNA(Glu) <=> (S)-4-Amino-5-oxopentanoate. L-Glutamyl-tRNA(Glu) + NADPH + H+ <=> (S)-4-Amino-5-oxopentanoate + tRNA(Glu) + NADP+ (R04109, EC 1.2.1.70). Catalysed by glutamyl-tRNA reductase: Hoch_6799.
3. (S)-4-Amino-5-oxopentanoate <=> 5-Aminolevulinate. 5-Aminolevulinate <=> (S)-4-Amino-5-oxopentanoate (R02272, EC 5.4.3.8). Catalysed by glutamate-1-semialdehyde 2,1-aminomutase: Hoch_0343, Hoch_4475, Hoch_6015.
4. 5-Aminolevulinate <=> Porphobilinogen. 2 5-Aminolevulinate <=> Porphobilinogen + 2 H2O (R00036, EC 4.2.1.24). Catalysed by porphobilinogen synthase: Hoch_3924.
5. Porphobilinogen <=> Hydroxymethylbilane. 4 Porphobilinogen + H2O <=> Hydroxymethylbilane + 4 Ammonia (R00084, EC 2.5.1.61). Catalysed by hydroxymethylbilane synthase: Hoch_6800.
6. Hydroxymethylbilane <=> Uroporphyrinogen III. Hydroxymethylbilane <=> Uroporphyrinogen III + H2O (R03165, EC 4.2.1.75). Catalysed by uroporphyrinogen III methyltransferase / synthase: Hoch_3452.
7. Uroporphyrinogen III <=> Coproporphyrinogen III. Uroporphyrinogen III <=> Coproporphyrinogen III + 4 CO2 (R03197, EC 4.1.1.37). Catalysed by uroporphyrinogen decarboxylase: Hoch_5896.
8. Coproporphyrinogen III <=> Protoporphyrinogen IX. Coproporphyrinogen III + Oxygen <=> Protoporphyrinogen IX + 2 CO2 + 2 H2O (R03220, EC 1.3.3.3). Catalysed by coproporphyrinogen III oxidase: Hoch_2765.
9. Protoporphyrinogen IX => Protoporphyrin. Protoporphyrinogen IX + 3 Acceptor <=> Protoporphyrin + 3 Reduced acceptor (R12605, EC 1.3.99.-). Catalysed by protoporphyrinogen IX oxidase: Hoch_0384, Hoch_5410.
10. Protoporphyrin <=> Heme. Protoporphyrin + Fe2+ <=> Heme + 2 H+ (R00310, EC 4.98.1.1). Catalysed by protoporphyrin/coproporphyrin ferrochelatase: Hoch_5683.

Reaction sequence 2
1. Phosphoenolpyruvate + D-Erythrose 4-phosphate <=> 2-Dehydro-3-deoxy-D-arabino-heptonate 7-phosphate. Phosphoenolpyruvate + D-Erythrose 4-phosphate + H2O <=> 2-Dehydro-3-deoxy-D-arabino-heptonate 7-phosphate + Orthophosphate (R01826, EC 2.5.1.54). Catalysed by 3-deoxy-7-phosphoheptulonate synthase: Hoch_0260.
2. 2-Dehydro-3-deoxy-D-arabino-heptonate 7-phosphate <=> 3-Dehydroquinate. 2-Dehydro-3-deoxy-D-arabino-heptonate 7-phosphate <=> 3-Dehydroquinate + Orthophosphate (R03083, EC 4.2.3.4). Catalysed by shikimate kinase / 3-dehydroquinate synthase: Hoch_0253.
3. 3-Dehydroquinate <=> 3-Dehydroshikimate. 3-Dehydroquinate <=> 3-Dehydroshikimate + H2O (R03084, EC 4.2.1.10). Catalysed by 3-dehydroquinate dehydratase II: Hoch_0255.
4. 3-Dehydroshikimate <=> Shikimate. Shikimate + NADP+ <=> 3-Dehydroshikimate + NADPH + H+ (R02413, EC 1.1.1.25). Catalysed by shikimate dehydrogenase: Hoch_6806.
5. Shikimate <=> Shikimate 3-phosphate. ATP + Shikimate <=> ADP + Shikimate 3-phosphate (R02412, EC 2.7.1.71). Catalysed by shikimate kinase / 3-dehydroquinate synthase: Hoch_0253.
6. Shikimate 3-phosphate <=> 5-O-(1-Carboxyvinyl)-3-phosphoshikimate. Phosphoenolpyruvate + Shikimate 3-phosphate <=> Orthophosphate + 5-O-(1-Carboxyvinyl)-3-phosphoshikimate (R03460, EC 2.5.1.19). Catalysed by 3-phosphoshikimate 1-carboxyvinyltransferase: Hoch_3576.
7. 5-O-(1-Carboxyvinyl)-3-phosphoshikimate <=> Chorismate. 5-O-(1-Carboxyvinyl)-3-phosphoshikimate <=> Chorismate + Orthophosphate (R01714, EC 4.2.3.5). Catalysed by chorismate synthase: Hoch_4112.

Reaction sequence 3
1. Chorismate <=> Anthranilate. Chorismate + Ammonia <=> Anthranilate + Pyruvate + H2O (R00985, EC 4.1.3.27). Catalysed by anthranilate synthase component I: Hoch_3579; anthranilate synthase component II: Hoch_3580. Alternatively: Chorismate + L-Glutamine <=> Anthranilate + Pyruvate + L-Glutamate (R00986, EC 4.1.3.27). Catalysed by anthranilate synthase component I: Hoch_3579; anthranilate synthase component II: Hoch_3580.
2. Anthranilate <=> N-(5-Phospho-D-ribosyl)anthranilate. N-(5-Phospho-D-ribosyl)anthranilate + Diphosphate <=> Anthranilate + 5-Phospho-alpha-D-ribose 1-diphosphate (R01073, EC 2.4.2.18). Catalysed by anthranilate phosphoribosyltransferase: Hoch_3581, Hoch_6801.
3. N-(5-Phospho-D-ribosyl)anthranilate <=> 1-(2-Carboxyphenylamino)-1-deoxy-D-ribulose 5-phosphate (R03509, EC 5.3.1.24). Catalysed by phosphoribosylanthranilate isomerase: Hoch_3583, Hoch_5665.
4. 1-(2-Carboxyphenylamino)-1-deoxy-D-ribulose 5-phosphate <=> Indoleglycerol phosphate. 1-(2-Carboxyphenylamino)-1-deoxy-D-ribulose 5-phosphate <=> Indoleglycerol phosphate + CO2 + H2O (R03508, EC 4.1.1.48). Catalysed by indole-3-glycerol phosphate synthase: Hoch_3582.
5. Indoleglycerol phosphate <=> L-Tryptophan. L-Serine + Indoleglycerol phosphate <=> L-Tryptophan + D-Glyceraldehyde 3-phosphate + H2O (R02722, EC 4.2.1.20). Catalysed by tryptophan synthase alpha chain: Hoch_5128; tryptophan synthase beta chain: Hoch_5127.

Reaction sequence 4
1. Acetyl-CoA + Oxaloacetate <=> Citrate. Citrate + CoA <=> Acetyl-CoA + H2O + Oxaloacetate (R00351, EC 2.3.3.1). Catalysed by citrate synthase: Hoch_3584, Hoch_4737.
2. Citrate <=> cis-Aconitate. Citrate <=> cis-Aconitate + H2O (R01325, EC 4.2.1.3). Catalysed by aconitate hydratase: Hoch_6684.
3. cis-Aconitate <=> Isocitrate. Isocitrate <=> cis-Aconitate + H2O (R01900, EC 4.2.1.3). Catalysed by aconitate hydratase: Hoch_6684.
4. Isocitrate <=> Glyoxylate. Isocitrate <=> Succinate + Glyoxylate (R00479, EC 4.1.3.1). Catalysed by isocitrate/methylisocitrate lyase: Hoch_6438.
5. Acetyl-CoA + Glyoxylate <=> (S)-Malate. (S)-Malate + CoA <=> Acetyl-CoA + H2O + Glyoxylate (R00472, EC 2.3.3.9). Catalysed by malate synthase: Hoch_6437.
6. (S)-Malate <=> Oxaloacetate. (S)-Malate + NAD+ <=> Oxaloacetate + NADH + H+ (R00342, EC 1.1.1.37). Catalysed by malate dehydrogenase: Hoch_4268.

Reaction sequence 5
1. L-Aspartate <=> 4-Phospho-L-aspartate. ATP + L-Aspartate <=> ADP + 4-Phospho-L-aspartate (R00480, EC 2.7.2.4). Catalysed by aspartate kinase: Hoch_1786, Hoch_4360, Hoch_4947, Hoch_6167, Hoch_6475.
2. 4-Phospho-L-aspartate <=> L-Aspartate 4-semialdehyde. L-Aspartate 4-semialdehyde + Orthophosphate + NADP+ <=> 4-Phospho-L-aspartate + NADPH + H+ (R02291, EC 1.2.1.11). Catalysed by aspartate-semialdehyde dehydrogenase: Hoch_2542, Hoch_4359, Hoch_6171.
3. L-Aspartate 4-semialdehyde <=> L-Homoserine. L-Homoserine + NAD+ <=> L-Aspartate 4-semialdehyde + NADH + H+ (R01773, EC 1.1.1.3). Catalysed by homoserine dehydrogenase: Hoch_2251. Alternatively: L-Homoserine + NADP+ <=> L-Aspartate 4-semialdehyde + NADPH + H+ (R01775, EC 1.1.1.3). Catalysed by homoserine dehydrogenase: Hoch_2251.
4. L-Homoserine <=> O-Phospho-L-homoserine. ATP + L-Homoserine <=> ADP + O-Phospho-L-homoserine (R01771, EC 2.7.1.39). Catalysed by homoserine kinase: Hoch_2392.
5. O-Phospho-L-homoserine <=> L-Threonine. O-Phospho-L-homoserine + H2O <=> L-Threonine + Orthophosphate (R01466, EC 4.2.3.1). Catalysed by threonine synthase: Hoch_0435.

Reaction sequence 6 (genes listed for only part of it)
1. Geranylgeranyl diphosphate <=> Prephytoene diphosphate. 2 Geranylgeranyl diphosphate <=> Diphosphate + Prephytoene diphosphate (R02065, EC 2.5.1.32). Catalysed by 15-cis-phytoene synthase: Hoch_2212, Hoch_3404.
2. Prephytoene diphosphate <=> 15-cis-Phytoene. Prephytoene diphosphate <=> Diphosphate + 15-cis-Phytoene (R04218, EC 2.5.1.32). Catalysed by 15-cis-phytoene synthase: Hoch_2212, Hoch_3404.
3. 15-cis-Phytoene <=> 15,9'-dicis-Phytofluene. Reaction R09653. No gene is listed for this step.
4. 15,9'-dicis-Phytofluene <=> 9,15,9'-tricis-zeta-Carotene. Reaction R09654. No gene is listed for this step.
5. 9,15,9'-tricis-zeta-Carotene <=> 9,9'-dicis-zeta-Carotene. Reaction R09655. No gene is listed for this step.
6. 9,9'-dicis-zeta-Carotene <=> 7,9,9'-tricis-Neurosporene. Reaction R09656. No gene is listed for this step.
7. 7,9,9'-tricis-Neurosporene <=> 7,9,7',9'-tetracis-Lycopene. Reaction R09658. No gene is listed for this step.
8. 7,9,7',9'-tetracis-Lycopene <=> Lycopene. Reaction R07512. No gene is listed for this step.
9. From the product of step 2: 15-cis-Phytoene <=> all-trans-Phytofluene. 15-cis-Phytoene + Acceptor <=> all-trans-Phytofluene + Reduced acceptor (R09692, EC 1.3.99.28, 1.3.99.29, 1.3.99.31). Catalysed by phytoene desaturase: Hoch_2211.
10. all-trans-Phytofluene <=> all-trans-zeta-Carotene. all-trans-Phytofluene + Acceptor <=> all-trans-zeta-Carotene + Reduced acceptor (R04787, EC 1.3.99.28, 1.3.99.29, 1.3.99.31). Catalysed by phytoene desaturase: Hoch_2211.
11. all-trans-zeta-Carotene <=> all-trans-Neurosporene. all-trans-zeta-Carotene + Reduced acceptor + Oxygen <=> all-trans-Neurosporene + 2 H2O + Acceptor (R04798, EC 1.3.99.26, 1.3.99.28, 1.3.99.31). Catalysed by phytoene desaturase: Hoch_2211.
12. all-trans-Neurosporene <=> Lycopene. all-trans-Neurosporene + Reduced acceptor + Oxygen <=> Lycopene + Acceptor + 2 H2O (R04800, EC 1.3.99.26, 1.3.99.31). Catalysed by phytoene desaturase: Hoch_2211.

Reaction sequence 7
1. D-Glucose 1-phosphate <=> ADP-glucose. ATP + D-Glucose 1-phosphate <=> Diphosphate + ADP-glucose (R00948, EC 2.7.7.27). Catalysed by glucose-1-phosphate adenylyltransferase: Hoch_5800.
2. ADP-glucose <=> Amylose. ADP-glucose + Amylose <=> ADP + Amylose (R02421, EC 2.4.1.21). Catalysed by starch synthase: Hoch_4587, Hoch_6185.
3. Amylose <=> Starch (R02110, EC 2.4.1.18). Catalysed by 1,4-alpha-glucan branching enzyme: Hoch_4095.
4. Starch <=> Maltodextrin. Starch + n H2O <=> (n+1) Maltodextrin (R11261, EC 3.2.1.68). Catalysed by isoamylase: Hoch_0100, Hoch_4442, Hoch_6129.
5. Maltodextrin <=> 1-alpha-D-[(1->4)-alpha-D-Glucosyl](n-1)-alpha-D-glucopyranoside (R01824, EC 5.4.99.15). Catalysed by (1->4)-alpha-D-glucan 1-alpha-D-glucosylmutase: Hoch_4561.
6. 1-alpha-D-[(1->4)-alpha-D-Glucosyl](n-1)-alpha-D-glucopyranoside <=> alpha,alpha-Trehalose. 1-alpha-D-[(1->4)-alpha-D-Glucosyl](n-1)-alpha-D-glucopyranoside + H2O <=> alpha,alpha-Trehalose + Maltodextrin (R11256, EC 3.2.1.141). Catalysed by maltooligosyltrehalose trehalohydrolase: Hoch_4560.

Reaction sequence 8
1. Ammonia <=> L-Glutamine. ATP + L-Glutamate + Ammonia <=> ADP + Orthophosphate + L-Glutamine (R00253, EC 6.3.1.2). Catalysed by glutamine synthetase: Hoch_4024, Hoch_4575.
2. L-Glutamine <=> Carbamoyl phosphate. 2 ATP + L-Glutamine + HCO3- + H2O <=> 2 ADP + Orthophosphate + L-Glutamate + Carbamoyl phosphate (R00575, EC 6.3.5.5). Catalysed by carbamoyl-phosphate synthase large subunit: Hoch_4206; carbamoyl-phosphate synthase small subunit: Hoch_3947.
3. Carbamoyl phosphate <=> L-Citrulline. Carbamoyl phosphate + L-Ornithine <=> Orthophosphate + L-Citrulline (R01398, EC 2.1.3.3). Catalysed by ornithine carbamoyltransferase: Hoch_0394.
4. L-Citrulline <=> N-(L-Arginino)succinate. ATP + L-Citrulline + L-Aspartate <=> AMP + Diphosphate + N-(L-Arginino)succinate (R01954, EC 6.3.4.5). Catalysed by argininosuccinate synthase: Hoch_0390.
5. N-(L-Arginino)succinate <=> L-Arginine. N-(L-Arginino)succinate <=> Fumarate + L-Arginine (R01086, EC 4.3.2.1). Catalysed by argininosuccinate lyase: Hoch_5512.
6. L-Arginine <=> CO2 + Ammonia. L-Arginine + 2 H2O <=> L-Ornithine + CO2 + 2 Ammonia (R13308, EC 3.5.3.27). Catalysed by arginine dihydrolase: Hoch_5166.

Reaction sequence 9
1. Dimethylallyl diphosphate + Isopentenyl diphosphate <=> Geranyl diphosphate. Dimethylallyl diphosphate + Isopentenyl diphosphate <=> Diphosphate + Geranyl diphosphate (R01658, EC 2.5.1.1). Catalysed by geranylgeranyl diphosphate synthase, type II: Hoch_5911.
2. Geranyl diphosphate + Isopentenyl diphosphate <=> trans,trans-Farnesyl diphosphate. Geranyl diphosphate + Isopentenyl diphosphate <=> Diphosphate + trans,trans-Farnesyl diphosphate (R02003, EC 2.5.1.10). Catalysed by geranylgeranyl diphosphate synthase, type II: Hoch_5911.
3. trans,trans-Farnesyl diphosphate + Isopentenyl diphosphate <=> Geranylgeranyl diphosphate. trans,trans-Farnesyl diphosphate + Isopentenyl diphosphate <=> Diphosphate + Geranylgeranyl diphosphate (R02061, EC 2.5.1.29). Catalysed by geranylgeranyl diphosphate synthase, type II: Hoch_5911.

Reaction sequence 10
1. L-Serine <=> O-Acetyl-L-serine. L-Serine + Acetyl-CoA <=> O-Acetyl-L-serine + CoA (R00586, EC 2.3.1.30). Catalysed by serine O-acetyltransferase: Hoch_3212.
2. O-Acetyl-L-serine + Hydrogen sulfide <=> L-Cysteine. O-Acetyl-L-serine + Hydrogen sulfide <=> L-Cysteine + Acetate (R00897, EC 2.5.1.47). Catalysed by cysteine synthase: Hoch_0217, Hoch_3415, Hoch_4175.

Reaction sequence 11 (genes listed for only part of it)
1. 5-Phospho-alpha-D-ribose 1-diphosphate <=> 1-(5-Phospho-D-ribosyl)-ATP. 1-(5-Phospho-D-ribosyl)-ATP + Diphosphate <=> ATP + 5-Phospho-alpha-D-ribose 1-diphosphate (R01071, EC 2.4.2.17). Catalysed by ATP phosphoribosyltransferase: Hoch_5474; ATP phosphoribosyltransferase regulatory subunit: Hoch_4470.
2. 1-(5-Phospho-D-ribosyl)-ATP <=> Phosphoribosyl-AMP. 1-(5-Phospho-D-ribosyl)-ATP + H2O <=> Phosphoribosyl-AMP + Diphosphate (R04035, EC 3.6.1.31). Catalysed by phosphoribosyl-AMP cyclohydrolase / phosphoribosyl-ATP pyrophosphohydrolase: Hoch_6610.
3. Phosphoribosyl-AMP <=> 5-(5-Phospho-D-ribosylaminoformimino)-1-(5-phosphoribosyl)-imidazole-4-carboxamide. Phosphoribosyl-AMP + H2O <=> 5-(5-Phospho-D-ribosylaminoformimino)-1-(5-phosphoribosyl)-imidazole-4-carboxamide (R04037, EC 3.5.4.19). Catalysed by phosphoribosyl-AMP cyclohydrolase / phosphoribosyl-ATP pyrophosphohydrolase: Hoch_6610.
4. 5-(5-Phospho-D-ribosylaminoformimino)-1-(5-phosphoribosyl)-imidazole-4-carboxamide <=> N-(5'-Phospho-D-1'-ribulosylformimino)-5-amino-1-(5''-phospho-D-ribosyl)-4-imidazolecarboxamide (R04640, EC 5.3.1.16). Catalysed by phosphoribosylformimino-5-aminoimidazole carboxamide ribotide isomerase: Hoch_0379.
5. N-(5'-Phospho-D-1'-ribulosylformimino)-5-amino-1-(5''-phospho-D-ribosyl)-4-imidazolecarboxamide <=> D-erythro-1-(Imidazol-4-yl)glycerol 3-phosphate. N-(5'-Phospho-D-1'-ribulosylformimino)-5-amino-1-(5''-phospho-D-ribosyl)-4-imidazolecarboxamide + L-Glutamine <=> D-erythro-1-(Imidazol-4-yl)glycerol 3-phosphate + 1-(5'-Phosphoribosyl)-5-amino-4-imidazolecarboxamide + L-Glutamate (R04558, EC 4.3.2.10). Catalysed by imidazole glycerol-phosphate synthase subunit HisF: Hoch_6609; imidazole glycerol-phosphate synthase subunit HisH: Hoch_0378.
6. D-erythro-1-(Imidazol-4-yl)glycerol 3-phosphate <=> 3-(Imidazol-4-yl)-2-oxopropyl phosphate. D-erythro-1-(Imidazol-4-yl)glycerol 3-phosphate <=> 3-(Imidazol-4-yl)-2-oxopropyl phosphate + H2O (R03457, EC 4.2.1.19). Catalysed by imidazoleglycerol-phosphate dehydratase: Hoch_0377.
7. 3-(Imidazol-4-yl)-2-oxopropyl phosphate <=> L-Histidinol phosphate. L-Histidinol phosphate + 2-Oxoglutarate <=> 3-(Imidazol-4-yl)-2-oxopropyl phosphate + L-Glutamate (R03243, EC 2.6.1.9). Catalysed by histidinol-phosphate aminotransferase: Hoch_0106, Hoch_3273.
8. L-Histidinol phosphate <=> L-Histidinol. Reaction R03013. No gene is listed for this step.
9. L-Histidinol <=> L-Histidinal. L-Histidinol + NAD+ <=> L-Histidinal + NADH + H+ (R03012, EC 1.1.1.23). Catalysed by histidinol dehydrogenase: Hoch_4273.
10. L-Histidinal <=> L-Histidine. L-Histidinal + H2O + NAD+ <=> L-Histidine + NADH + H+ (R01163, EC 1.1.1.23). Catalysed by histidinol dehydrogenase: Hoch_4273.

Reaction sequence 12 (genes listed for only part of it)
1. D-Ribulose 1,5-bisphosphate <=> 2-Phosphoglycolate + 3-Phospho-D-glycerate. Reaction R03140. No gene is listed for this step.
2. 2-Phosphoglycolate <=> Glycolate. 2-Phosphoglycolate + H2O <=> Glycolate + Orthophosphate (R01334, EC 3.1.3.18). Catalysed by phosphoglycolate phosphatase: Hoch_2672.
3. Glycolate + Oxygen <=> Glyoxylate + Hydrogen peroxide (R00475, EC 1.1.3.15). Catalysed by glycolate dehydrogenase FAD-linked subunit: Hoch_2184.
4. Hydrogen peroxide <=> Oxygen. 2 Hydrogen peroxide <=> Oxygen + 2 H2O (R00009, EC 1.11.1.6). Catalysed by catalase: Hoch_4216.
5. From the product of step 3: Glyoxylate + L-Glutamate <=> 2-Oxoglutarate + Glycine. Glycine + 2-Oxoglutarate <=> Glyoxylate + L-Glutamate (R00372, EC 2.6.1.44). Catalysed by alanine-glyoxylate transaminase / serine-glyoxylate transaminase / serine-pyruvate transaminase: Hoch_1789.
  Alternative to step 5: Glyoxylate => Glycine. L-Alanine + Glyoxylate <=> Pyruvate + Glycine (R00369, EC 2.6.1.44). Catalysed by alanine-glyoxylate transaminase / serine-glyoxylate transaminase / serine-pyruvate transaminase: Hoch_1789.
6. Glycine <=> L-Serine. 5,10-Methylenetetrahydrofolate + Glycine + H2O <=> Tetrahydrofolate + L-Serine (R00945, EC 2.1.2.1). Catalysed by glycine hydroxymethyltransferase: Hoch_3769.
7. L-Serine + Glyoxylate <=> Hydroxypyruvate + Glycine (R00588, EC 2.6.1.45). Catalysed by alanine-glyoxylate transaminase / serine-glyoxylate transaminase / serine-pyruvate transaminase: Hoch_1789.
8. Hydroxypyruvate <=> D-Glycerate. D-Glycerate + NAD+ <=> Hydroxypyruvate + NADH + H+ (R01388, EC 1.1.1.81). Catalysed by glyoxylate/hydroxypyruvate reductase: Hoch_3783. Alternatively: D-Glycerate + NADP+ <=> Hydroxypyruvate + NADPH + H+ (R01392, EC 1.1.1.79, 1.1.1.81). Catalysed by glyoxylate/hydroxypyruvate reductase: Hoch_3783.
9. D-Glycerate <=> 3-Phospho-D-glycerate. Reaction R01514. No gene is listed for this step.
10. From the product of step 7: Glycine <=> Ammonia. Glycine + Tetrahydrofolate + NAD+ <=> 5,10-Methylenetetrahydrofolate + Ammonia + CO2 + NADH + H+ (R01221, EC 1.4.1.27). Catalysed by glycine cleavage system P protein (glycine dehydrogenase): Hoch_3923; dihydrolipoyl dehydrogenase: Hoch_0240, Hoch_3234, Hoch_3705, Hoch_4996; glycine cleavage system T protein (aminomethyltransferase): Hoch_3299; glycine cleavage system H protein: Hoch_3298.

Reaction sequence 13 (genes listed for only part of it)
1. GTP <=> 2,5-Diamino-6-(5-phospho-D-ribosylamino)pyrimidin-4(3H)-one. GTP + 4 H2O <=> Formate + 2,5-Diamino-6-(5-phospho-D-ribosylamino)pyrimidin-4(3H)-one + 2 Orthophosphate (R00425, EC 3.5.4.25). Catalysed by GTP cyclohydrolase II: Hoch_0545; 3,4-dihydroxy 2-butanone 4-phosphate synthase / GTP cyclohydrolase II: Hoch_0545, Hoch_3479.
2. 2,5-Diamino-6-(5-phospho-D-ribosylamino)pyrimidin-4(3H)-one <=> 5-Amino-6-(5'-phosphoribosylamino)uracil. 2,5-Diamino-6-(5-phospho-D-ribosylamino)pyrimidin-4(3H)-one + H2O <=> 5-Amino-6-(5'-phosphoribosylamino)uracil + Ammonia (R03459, EC 3.5.4.26). Catalysed by diaminohydroxyphosphoribosylaminopyrimidine deaminase / 5-amino-6-(5-phosphoribosylamino)uracil reductase: Hoch_3274, Hoch_3599.
3. 5-Amino-6-(5'-phosphoribosylamino)uracil <=> 5-Amino-6-(5'-phospho-D-ribitylamino)uracil. 5-Amino-6-(5'-phospho-D-ribitylamino)uracil + NADP+ <=> 5-Amino-6-(5'-phosphoribosylamino)uracil + NADPH + H+ (R03458, EC 1.1.1.193). Catalysed by diaminohydroxyphosphoribosylaminopyrimidine deaminase / 5-amino-6-(5-phosphoribosylamino)uracil reductase: Hoch_3274, Hoch_3599.
4. 5-Amino-6-(5'-phospho-D-ribitylamino)uracil <=> 5-Amino-6-(1-D-ribitylamino)uracil. Reaction R07280. No gene is listed for this step.
5. New starting compound: D-Ribulose 5-phosphate <=> L-3,4-Dihydroxybutan-2-one 4-phosphate. D-Ribulose 5-phosphate <=> L-3,4-Dihydroxybutan-2-one 4-phosphate + Formate (R07281, EC 4.1.99.12). Catalysed by 3,4-dihydroxy 2-butanone 4-phosphate synthase / GTP cyclohydrolase II: Hoch_0545, Hoch_3479.
6. 5-Amino-6-(1-D-ribitylamino)uracil + L-3,4-Dihydroxybutan-2-one 4-phosphate <=> 6,7-Dimethyl-8-(D-ribityl)lumazine. 5-Amino-6-(1-D-ribitylamino)uracil + L-3,4-Dihydroxybutan-2-one 4-phosphate <=> 6,7-Dimethyl-8-(D-ribityl)lumazine + 2 H2O + Orthophosphate (R04457, EC 2.5.1.78). Catalysed by 6,7-dimethyl-8-ribityllumazine synthase: Hoch_3480.
7. 6,7-Dimethyl-8-(D-ribityl)lumazine <=> Riboflavin. 2 6,7-Dimethyl-8-(D-ribityl)lumazine <=> Riboflavin + 5-Amino-6-(1-D-ribitylamino)uracil (R00066, EC 2.5.1.9). Catalysed by riboflavin synthase: Hoch_3478.
8. Riboflavin <=> FMN. ATP + Riboflavin <=> ADP + FMN (R00549, EC 2.7.1.26). Catalysed by riboflavin kinase / FMN adenylyltransferase: Hoch_2437.
9. FMN <=> FAD. ATP + FMN <=> Diphosphate + FAD (R00161, EC 2.7.7.2). Catalysed by riboflavin kinase / FMN adenylyltransferase: Hoch_2437.

Reaction sequence 14 (genes listed for only part of it)
1. L-Aspartate <=> 4-Phospho-L-aspartate. Reaction R00480 (Hoch_1786, Hoch_4360, Hoch_4947, Hoch_6167, Hoch_6475), as in step 1 of reaction sequence 5.
2. 4-Phospho-L-aspartate <=> L-Aspartate 4-semialdehyde. Reaction R02291 (Hoch_2542, Hoch_4359, Hoch_6171), as in step 2 of reaction sequence 5.
3. L-Aspartate 4-semialdehyde <=> (2S,4S)-4-Hydroxy-2,3,4,5-tetrahydrodipicolinate. L-Aspartate 4-semialdehyde + Pyruvate <=> (2S,4S)-4-Hydroxy-2,3,4,5-tetrahydrodipicolinate + H2O (R10147, EC 4.3.3.7). Catalysed by 4-hydroxy-tetrahydrodipicolinate synthase: Hoch_2438.
4. (2S,4S)-4-Hydroxy-2,3,4,5-tetrahydrodipicolinate <=> 2,3,4,5-Tetrahydrodipicolinate. 2,3,4,5-Tetrahydrodipicolinate + NAD+ + H2O <=> (2S,4S)-4-Hydroxy-2,3,4,5-tetrahydrodipicolinate + NADH + H+ (R04198, EC 1.17.1.8). Catalysed by 4-hydroxy-tetrahydrodipicolinate reductase: Hoch_2439. Alternatively: 2,3,4,5-Tetrahydrodipicolinate + NADP+ + H2O <=> (2S,4S)-4-Hydroxy-2,3,4,5-tetrahydrodipicolinate + NADPH + H+ (R04199, EC 1.17.1.8). Catalysed by 4-hydroxy-tetrahydrodipicolinate reductase: Hoch_2439.
5. 2,3,4,5-Tetrahydrodipicolinate <=> LL-2,6-Diaminoheptanedioate. Reaction R07613. No gene is listed for this step.
6. LL-2,6-Diaminoheptanedioate <=> meso-2,6-Diaminoheptanedioate (R02735, EC 5.1.1.7). Catalysed by diaminopimelate epimerase: Hoch_3266.
7. meso-2,6-Diaminoheptanedioate <=> L-Lysine. meso-2,6-Diaminoheptanedioate <=> L-Lysine + CO2 (R00451, EC 4.1.1.20). Catalysed by diaminopimelate decarboxylase: Hoch_4745, Hoch_5513, Hoch_6013.

Reaction sequence 15 (genes listed for only part of it)
1. Chorismate <=> Isochorismate (R01717, EC 5.4.4.2). Catalysed by isochorismate synthase: Hoch_2018; menaquinone-specific isochorismate synthase: Hoch_5716.
2. Isochorismate <=> 2-Succinyl-5-enolpyruvyl-6-hydroxy-3-cyclohexene-1-carboxylate. Isochorismate + 2-Oxoglutarate <=> 2-Succinyl-5-enolpyruvyl-6-hydroxy-3-cyclohexene-1-carboxylate + CO2 (R08165, EC 2.2.1.9). Catalysed by 2-succinyl-5-enolpyruvyl-6-hydroxy-3-cyclohexene-1-carboxylate synthase: Hoch_5717.
3. 2-Succinyl-5-enolpyruvyl-6-hydroxy-3-cyclohexene-1-carboxylate <=> (1R,6R)-6-Hydroxy-2-succinylcyclohexa-2,4-diene-1-carboxylate. 2-Succinyl-5-enolpyruvyl-6-hydroxy-3-cyclohexene-1-carboxylate <=> (1R,6R)-6-Hydroxy-2-succinylcyclohexa-2,4-diene-1-carboxylate + Pyruvate (R08166, EC 4.2.99.20). Catalysed by 2-succinyl-6-hydroxy-2,4-cyclohexadiene-1-carboxylate synthase: Hoch_5610.
4. (1R,6R)-6-Hydroxy-2-succinylcyclohexa-2,4-diene-1-carboxylate <=> 2-Succinylbenzoate. Reaction R04031. No gene is listed for this step.
5. 2-Succinylbenzoate <=> 2-Succinylbenzoyl-CoA. ATP + 2-Succinylbenzoate + CoA <=> AMP + Diphosphate + 2-Succinylbenzoyl-CoA (R04030, EC 6.2.1.26). Catalysed by o-succinylbenzoate---CoA ligase: Hoch_5720.
6. 2-Succinylbenzoyl-CoA <=> 1,4-Dihydroxy-2-naphthoyl-CoA. 2-Succinylbenzoyl-CoA <=> 1,4-Dihydroxy-2-naphthoyl-CoA + H2O (R07263, EC 4.1.3.36). Catalysed by naphthoate synthase: Hoch_6464.
7. 1,4-Dihydroxy-2-naphthoyl-CoA <=> 1,4-Dihydroxy-2-naphthoate. Reaction R07262. No gene is listed for this step.
8. 1,4-Dihydroxy-2-naphthoate + all-trans-Polyprenyl diphosphate <=> Demethylmenaquinol. all-trans-Polyprenyl diphosphate + 1,4-Dihydroxy-2-naphthoate <=> Demethylmenaquinol + Diphosphate + CO2 (R10757, EC 2.5.1.74). Catalysed by 1,4-dihydroxy-2-naphthoate polyprenyltransferase: Hoch_5718.
9. Demethylmenaquinol <=> Menaquinol. Demethylmenaquinol + S-Adenosyl-L-methionine <=> Menaquinol + S-Adenosyl-L-homocysteine (R09736, EC 2.1.1.163). Catalysed by demethylmenaquinone methyltransferase / 2-methoxy-6-polyprenyl-1,4-benzoquinol methylase: Hoch_5715.

Reaction sequence 16 (genes listed for only part of it)
1. Acetyl-CoA <=> Acetoacetyl-CoA. 2 Acetyl-CoA <=> CoA + Acetoacetyl-CoA (R00238, EC 2.3.1.16, 2.3.1.9). Catalysed by acetyl-CoA C-acetyltransferase: Hoch_1657, Hoch_3781, Hoch_4631; acetyl-CoA acyltransferase: Hoch_3455, Hoch_6698.
2. Acetoacetyl-CoA + Acetyl-CoA <=> (S)-3-Hydroxy-3-methylglutaryl-CoA. (S)-3-Hydroxy-3-methylglutaryl-CoA + CoA <=> Acetyl-CoA + H2O + Acetoacetyl-CoA (R01978, EC 2.3.3.10). Catalysed by hydroxymethylglutaryl-CoA synthase: Hoch_1179, Hoch_4396.
3. (S)-3-Hydroxy-3-methylglutaryl-CoA <=> (R)-Mevalonate. Reaction R02082. No gene is listed for this step.
4. (R)-Mevalonate <=> (R)-5-Phosphomevalonate. ATP + (R)-Mevalonate <=> ADP + (R)-5-Phosphomevalonate (R02245, EC 2.7.1.36). Catalysed by mevalonate kinase: Hoch_3409.
5. (R)-5-Phosphomevalonate <=> (R)-5-Diphosphomevalonate. ATP + (R)-5-Phosphomevalonate <=> ADP + (R)-5-Diphosphomevalonate (R03245, EC 2.7.4.2). Catalysed by phosphomevalonate kinase: Hoch_3407.

The pathway described above: Biosynthesis of secondary metabolites - Haliangium ochraceum
KEGG pathway hoh01110
Class: Pathway map
